# Cardiolipin Biosynthesis CL(8:0/i-12:0/25:0/25:0) (SMP0429063)

Organism: Mus musculus
Category: Metabolite Pathway / Metabolic

## Description
Cardiolipin (CL) is an important component of the inner mitochondrial membrane where it constitutes about 20% of the total lipid composition. It is essential for the optimal function of numerous enzymes that are involved in mitochondrial energy metabolism (Wikipedia). Cardiolipin biosynthesis occurs mainly in the mitochondria, but there also exists an alternative synthesis route for CDP-diacylglycerol that takes place in the endoplasmic reticulum. This second route may supplement this pathway. All membrane-localized enzymes are coloured dark green in the image. First, dihydroxyacetone phosphate (or glycerone phosphate) from glycolysis is used by the cytosolic enzyme glycerol-3-phosphate dehydrogenase [NAD(+)] to synthesize sn-glycerol 3-phosphate. Second, the mitochondrial outer membrane enzyme glycerol-3-phosphate acyltransferase esterifies an acyl-group to the sn-1 position of sn-glycerol 3-phosphate to form 1-acyl-sn-glycerol 3-phosphate (lysophosphatidic acid or LPA). Third, the enzyme 1-acyl-sn-glycerol-3-phosphate acyltransferase converts LPA into phosphatidic acid (PA or 1,2-diacyl-sn-glycerol 3-phosphate) by esterifying an acyl-group to the sn-2 position of the glycerol backbone. PA is then transferred to the inner mitochondrial membrane to continue cardiolipin synthesis. Fourth, magnesium-dependent phosphatidate cytidylyltransferase catalyzes the conversion of PA into CDP-diacylglycerol. Fifth, CDP-diacylglycerol--glycerol-3-phosphate 3-phosphatidyltransferase synthesizes phosphatidylglycerophosphate (PGP). Sixth, phosphatidylglycerophosphatase and protein-tyrosine phosphatase dephosphorylates PGP to form phosphatidylglycerol (PG). Last, cardiolipin synthase catalyzes the synthesis of cardiolipin by transferring a phosphatidyl group from a second CDP-diacylglycerol to PG. It requires a divalent metal cation cofactor.

## References
PMID 3027100, PMID 3755721, PMID 3015943, PMID 1721057, PMID 16682971, PMID 16141072